Folate biosynthesis in [Clostridium] saccharolyticum WM1
Subsystem of . (ModelSEED/MicrobiomeNotebooks), a genome-scale metabolic model of [Clostridium] saccharolyticum WM1. It holds 11 reactions and 10 genes.
The model file names no subsystems; reactions are grouped by the subsystem or pathway that their identifiers have in BiGG, VMH, KEGG or MetaCyc, so a group may be only a fragment of its pathway.

reaction | equation | compartment | EC | gene rule | PMID
rxn03421_c0: 2,5-Diaminopyrimidine nucleoside triphosphate mutase | 2,5-Diaminopyrimidine nucleoside triphosphate ⇌ 2,5-Diamino-6-(5'-triphosphoryl-3',4'-trihydroxy-2'-oxopentyl)- amino-4-oxopyrimidine | cytosol | 3.5.4.16 | CNGHJF_15375 or CNGHJF_17170 or CNGHJF_20725 | -
rxn03174_c0: 2-Amino-4-hydroxy-6-(erythro-1,2,3-trihydroxypropyl) dihydropteridine triphosphate hydrolase | 2,5-Diamino-6-(5'-triphosphoryl-3',4'-trihydroxy-2'-oxopentyl)- amino-4-oxopyrimidine → H2O + 7,8-Dihydroneopterin 3'-triphosphate | cytosol | 3.5.4.16 | CNGHJF_11150 | -
rxn03167_c0: 2-Amino-4-hydroxy-6-(erythro-1,2,3-trihydroxypropyl) dihydropteridine triphosphate phosphohydrolase (alkaline optimum) | 3 H2O + 7,8-Dihydroneopterin 3'-triphosphate → 3 Phosphate + 3 H+ + Dihydroneopterin | cytosol | 3.1.3.1 | CNGHJF_12450 | -
rxn02504_c0: 2-amino-4-hydroxy-6-(D-erythro-1,2,3-trihydroxypropyl)-7,8-dihydropteridine glycolaldehyde-lyase | Dihydroneopterin → Glycolaldehyde + 6-hydroxymethyl dihydropterin | cytosol | 4.1.2.25 | - | -
rxn02200_c0: 2-amino-4-hydroxy-6-hydroxymethyl-7,8-dihydropteridine:4-aminobenzoate 2-amino-4-hydroxydihydropteridine-6-methenyltransferase | ABEE + 6-hydroxymethyl dihydropterin → H2O + Dihydropteroate | cytosol | 2.5.1.15 | - | -
rxn01603_c0: 7,8-dihydropteroate:L-glutamate ligase (ADP-forming) | ATP + L-Glutamate + Dihydropteroate → ADP + Phosphate + H+ + Dihydrofolate | cytosol | 6.3.2.12, 6.3.2.17 | (CNGHJF_05915 or CNGHJF_07970) and (CNGHJF_05915 or CNGHJF_07970) | -
rxn01313_c0: 5,6,7,8-tetrahydrobiopterin:NAD+ oxidoreductase | NADH + H+ + Dihydrobiopterin ⇌ NAD + Tetrahydrobiopterin | cytosol | 1.5.1.34, 1.6.99.7 | CNGHJF_18745 or CNGHJF_18750 | -
rxn01314_c0: 5,6,7,8-tetrahydrobiopterin:NADP+ oxidoreductase | NADPH + H+ + Dihydrobiopterin ⇌ NADP + Tetrahydrobiopterin | cytosol | 1.5.1.34 | CNGHJF_18745 or CNGHJF_18750 | -
rxn01257_c0: chorismate:L-glutamine aminotransferase | L-Glutamine + Chorismate → L-Glutamate + ADC | cytosol | 2.6.1.85 | - | -
rxn00689_c0: Tetrahydrofolate:L-glutamate gamma-ligase (ADP-forming) | ATP + L-Glutamate + Tetrahydrofolate → ADP + Phosphate + H+ + THF-L-glutamate | cytosol | 6.3.2.17 | CNGHJF_05915 or CNGHJF_07970 | -
rxn03841_c0: 4-amino-4-deoxychorismate pyruvate-lyase | ADC → Pyruvate + H+ + ABEE | cytosol | 4.1.3.38 | CNGHJF_04720 | -